One subsystem of model_Saccha_Acetone_iML1515 (anicetdji/metabolic-modelling), a genome-scale metabolic model of Escherichia coli str. K-12 substr. MG1655: 366 reactions and 299 genes (part 3 of 3).
The model file names no subsystems; reactions are grouped by the subsystem or pathway that their identifiers have in BiGG, VMH, KEGG or MetaCyc, so a group may be only a fragment of its pathway.

240. Phosphatidylglycerophosphate transport via ABC system (n-C14:1, periplasm)
   ATP [cytosol] + H2O [cytosol] + Phosphatidylglycerophosphate (ditetradec-7-enoyl, n-C14:1) [cytosol] → ADP [cytosol] + H+ [cytosol] + Phosphatidylglycerophosphate (ditetradec-7-enoyl, n-C14:1) [periplasm] + Phosphate [cytosol]
   Genes: msbA [b0914]

241. Phosphatidylglycerophosphate transport via ABC system (n-C16:0, periplasm)
   ATP [cytosol] + H2O [cytosol] + Phosphatidylglycerophosphate (dihexadecanoyl, n-C16:0) [cytosol] → ADP [cytosol] + H+ [cytosol] + Phosphatidylglycerophosphate (dihexadecanoyl, n-C16:0) [periplasm] + Phosphate [cytosol]
   Genes: msbA [b0914]

242. Phosphatidylglycerophosphate transport via ABC system (n-C16:1, periplasm)
   ATP [cytosol] + H2O [cytosol] + Phosphatidylglycerophosphate (dihexadec-9-enoyl, n-C16:1) [cytosol] → ADP [cytosol] + H+ [cytosol] + Phosphatidylglycerophosphate (dihexadec-9-enoyl, n-C16:1) [periplasm] + Phosphate [cytosol]
   Genes: msbA [b0914]

243. Phosphatidylglycerophosphate transport via ABC system (n-C18:0, periplasm)
   ATP [cytosol] + H2O [cytosol] + Phosphatidylglycerophosphate (dioctadecanoyl, n-C18:0) [cytosol] → ADP [cytosol] + H+ [cytosol] + Phosphatidylglycerophosphate (dioctadecanoyl, n-C18:0) [periplasm] + Phosphate [cytosol]
   Genes: msbA [b0914]

244. Phosphatidylglycerophosphate transport via ABC system (n-C18:1, periplasm)
   ATP [cytosol] + H2O [cytosol] + Phosphatidylglycerophosphate (dioctadec-11-enoyl, n-C18:1) [cytosol] → ADP [cytosol] + H+ [cytosol] + Phosphatidylglycerophosphate (dioctadec-11-enoyl, n-C18:1) [periplasm] + Phosphate [cytosol]
   Genes: msbA [b0914]

245. Protoheme transport via ABC system (periplasm), EC 3.6.3.41
   ATP [cytosol] + H2O [cytosol] + Protoheme [cytosol] → ADP [cytosol] + H+ [cytosol] + Protoheme [periplasm] + Phosphate [cytosol]
   Genes: ccmD [b2198] and ccmC [b2199] and ccmE [b2197] and ccmB [b2200] and ccmA [b2201]

246. Pantothenate sodium symporter (periplasm)
   Sodium [periplasm] + (R)-Pantothenate [periplasm] → Sodium [cytosol] + (R)-Pantothenate [cytosol]
   Genes: panF [b3258]

247. Propanal transport via channel (periplasm)
   Propanal [cytosol] ⇌ Propanal [periplasm]

248. Na+/Propionate symporter (periplasm)
   Sodium [periplasm] + Propionate (n-C3:0) [periplasm] → Sodium [cytosol] + Propionate (n-C3:0) [cytosol]
   Genes: putP [b1015]

249. 3-phenylpropionate transport via proton symport, reversible (periplasm)
   H+ [periplasm] + Phenylpropanoate [periplasm] ⇌ H+ [cytosol] + Phenylpropanoate [cytosol]
   Genes: hcaT [b2536]

250. L-Prolinylglycine (Pro-Gly) transport via ABC system (periplasm)
   ATP [cytosol] + H2O [cytosol] + L-Prolinylglycine [periplasm] → ADP [cytosol] + H+ [cytosol] + Phosphate [cytosol] + L-Prolinylglycine [cytosol]
   Genes: dppA [b3544] and dppC [b3542] and dppF [b3540] and dppD [b3541] and dppB [b3543]

251. L-proline transport via ABC system (periplasm)
   ATP [cytosol] + H2O [cytosol] + L-Proline [periplasm] → ADP [cytosol] + H+ [cytosol] + Phosphate [cytosol] + L-Proline [cytosol]
   Genes: proV [b2677] and proW [b2678] and proX [b2679]

252. L-proline reversible transport via proton symport (periplasm)
   H+ [periplasm] + L-Proline [periplasm] ⇌ H+ [cytosol] + L-Proline [cytosol]
   Genes: proP [b4111] or proY [b0402]

253. Na+/Proline-L symporter (periplasm)
   Sodium [periplasm] + L-Proline [periplasm] → Sodium [cytosol] + L-Proline [cytosol]
   Genes: putP [b1015]

254. Psicoselysine transport via proton symport (periplasm)
   H+ [periplasm] + Psicoselysine [periplasm] → H+ [cytosol] + Psicoselysine [cytosol]
   Genes: frlA [b3370]

255. Pseudouridine transport via permease
   Pseudouridine [periplasm] → Pseudouridine [cytosol]
   Genes: psuT [b2164]

256. Putrescine transport via ABC system (periplasm), EC 3.6.3.31
   ATP [cytosol] + H2O [cytosol] + Putrescine [periplasm] → ADP [cytosol] + H+ [cytosol] + Phosphate [cytosol] + Putrescine [cytosol]
   Genes: (potF [b0854] and potG [b0855] and potI [b0857] and potH [b0856]) or (ydcS [b1440] and ydcU [b1442] and ydcT [b1441] and ydcV [b1443]) or (potB [b1125] and potA [b1126] and potC [b1124] and potD [b1123])

257. Putrescine/ornithine antiporter (periplasm)
   Ornithine [cytosol] + Putrescine [periplasm] ⇌ Ornithine [periplasm] + Putrescine [cytosol]
   Genes: potE [b0692]

258. Arginine/ornithine antiporter (periplasm)
   L-Arginine [periplasm] + Ornithine [cytosol] ⇌ L-Arginine [cytosol] + Ornithine [periplasm]
   Genes: ydgI [b1605]

259. Arginine/agmatine antiport (periplasm)
   Agmatine [cytosol] + L-Arginine [periplasm] ⇌ Agmatine [periplasm] + L-Arginine [cytosol]
   Genes: adiC [b4115]

260. L-arginine transport out via proton antiport (cytoplasm to periplasm)
   L-Arginine [cytosol] + H+ [periplasm] → L-Arginine [periplasm] + H+ [cytosol]
   Genes: argO [b2923]

261. L-arginine transport via ABC system (periplasm), EC 3.6.3.21
   L-Arginine [periplasm] + ATP [cytosol] + H2O [cytosol] → ADP [cytosol] + L-Arginine [cytosol] + H+ [cytosol] + Phosphate [cytosol]
   Genes: (hisQ [b2308] and hisP [b2306] and argT [b2310] and hisM [b2307]) or (artP [b0864] and artJ [b0860] and artI [b0863] and artQ [b0862] and artM [b0861])

262. Ornithine transport via ABC system (periplasm), EC 3.6.3.21
   ATP [cytosol] + H2O [cytosol] + Ornithine [periplasm] → ADP [cytosol] + H+ [cytosol] + Ornithine [cytosol] + Phosphate [cytosol]
   Genes: hisM [b2307] and hisQ [b2308] and hisP [b2306] and argT [b2310]

263. Putrescine transport in via proton symport
   H+ [periplasm] + Putrescine [periplasm] → H+ [cytosol] + Putrescine [cytosol]
   Genes: potE [b0692] or puuP [b1296] or plaP [b2014]

264. Transport of poly-?-1,6-N-acetyl-D-glucosamine (poly-?-1,6-N-acetyl-D-glucosamine synthase)
   Poly-?-1,6-N-acetyl-D-glucosamine [cytosol] → Poly-?-1,6-N-acetyl-D-glucosamine [periplasm]
   Genes: pgaD [b1021] and pgaC [b1022]

265. Pyridoxamine import
   Pyridoxamine [periplasm] → Pyridoxamine [cytosol]

266. Pyridoxine import
   Pyridoxine [periplasm] → Pyridoxine [cytosol]

267. Pyridoxal import
   Pyridoxal [periplasm] → Pyridoxal [cytosol]

268. Quinate transport (periplasm)
   Quinate [periplasm] ⇌ Quinate [cytosol]

269. D-ribose transport via ABC system (periplasm), EC 3.6.3.17
   ATP [cytosol] + H2O [cytosol] + D-Ribose [periplasm] → ADP [cytosol] + H+ [cytosol] + Phosphate [cytosol] + D-Ribose [cytosol]
   Genes: (ytfT [b4230] and ytfQ [b4227] and ytfR [b4485] and yjfF [b4231]) or (rbsC [b3750] and rbsB [b3751] and rbsA [b3749] and rbsD [b3748]) or (alsB [b4088] and alsC [b4086] and alsA [b4087])

270. L-rhamnose transport via proton symport (periplasm)
   H+ [periplasm] + L-Rhamnose [periplasm] → H+ [cytosol] + L-Rhamnose [cytosol]
   Genes: rhaT [b3907]

271. D-sorbitol transport via PEP:Pyr PTS (periplasm)
   Phosphoenolpyruvate [cytosol] + D-Sorbitol [periplasm] → Pyruvate [cytosol] + D-Sorbitol 6-phosphate [cytosol]
   Genes: ptsI [b2416] and srlB [b2704] and srlE [b2703] and srlA [b2702] and ptsH [b2415] Closed in the default model.

272. Shikimate transport in via proton symport (periplasm)
   H+ [periplasm] + Shikimate [periplasm] → H+ [cytosol] + Shikimate [cytosol]
   Genes: shiA [b1981]

273. Sulfoquinovose transporter
   Sulphoquinovose [periplasm] → Sulphoquinovose [cytosol]
   Genes: yihO [b3876]

274. Sucrose transport via PEP:Pyr  (periplasm)
   Phosphoenolpyruvate [cytosol] + Sucrose [periplasm] → Pyruvate [cytosol] + Sucrose 6-phosphate [cytosol]
   Genes: crr [b2417] and ptsH [b2415] and ptsI [b2416] and murP [b2429] Closed in the default model.

275. Sulfoacetate transport via ABC system (periplasm)
   ATP [cytosol] + H2O [cytosol] + Sulfoacetate [periplasm] → ADP [cytosol] + H+ [cytosol] + Phosphate [cytosol] + Sulfoacetate [cytosol]
   Genes: ssuC [b0934] and ssuB [b0933] and ssuA [b0936]

276. D-tartrate transport via proton symport (3 H) (periplasm)
   3 H+ [periplasm] + D-tartrate [periplasm] → 3 H+ [cytosol] + D-tartrate [cytosol]
   Genes: dcuB [b4123]

277. Taurine transport via ABC system (periplasm), EC 3.6.3.36
   ATP [cytosol] + H2O [cytosol] + Taurine [periplasm] → ADP [cytosol] + H+ [cytosol] + Phosphate [cytosol] + Taurine [cytosol]
   Genes: tauA [b0365] and tauC [b0367] and tauB [b0366]

278. Thiol:disulfide reductase (DsbC)
   Protein disulfide isomerase II (oxidized) [periplasm] + Fused thiol:disulfide interchange protein (reduced) [cytosol] → Protein disulfide isomerase II (reduced) [periplasm] + Fused thiol:disulfide interchange protein (oxidized) [cytosol]
   Genes: dsbC [b2893] and dsbD [b4136]

279. Thiol:disulfide reductase (DsbG)
   Fused thiol:disulfide interchange protein (reduced) [cytosol] + Periplasmic disulfide isomerase/thiol-disulphide oxidase (oxidized) [periplasm] → Fused thiol:disulfide interchange protein (oxidized) [cytosol] + Periplasmic disulfide isomerase/thiol-disulphide oxidase (reduced) [periplasm]
   Genes: dsbG [b0604] and dsbD [b4136]

280. Thymidine transport in via proton symport (periplasm)
   H+ [periplasm] + Thymidine [periplasm] → H+ [cytosol] + Thymidine [cytosol]
   Genes: nupG [b2964] or nupC [b2393]

281. Thymidine transport in via proton symport (periplasm)
   H+ [periplasm] + Thymidine [periplasm] ⇌ H+ [cytosol] + Thymidine [cytosol]
   Genes: xapB [b2406]

282. Thiamine transport via ABC system (periplasm)
   ATP [cytosol] + H2O [cytosol] + Thiamin [periplasm] → ADP [cytosol] + H+ [cytosol] + Phosphate [cytosol] + Thiamin [cytosol]
   Genes: thiQ [b0066] and thiB [b0068] and thiP [b0067]

283. Thymine transport out via proton antiport (periplasm)
   H+ [periplasm] + Thymine [cytosol] → H+ [cytosol] + Thymine [periplasm]

284. Trehalose transport via PEP:Pyr PTS (periplasm), EC 2.7.1.69
   Phosphoenolpyruvate [cytosol] + Trehalose [periplasm] → Pyruvate [cytosol] + Alpha,alpha'-Trehalose 6-phosphate [cytosol]
   Genes: crr [b2417] and treB [b4240] and ptsI [b2416] and ptsH [b2415] Closed in the default model.

285. Uric acid transporter
   H+ [periplasm] + Urate [periplasm] → H+ [cytosol] + Urate [cytosol]
   Genes: uacT [b2888]

286. Urea transport via facilitate diffusion (periplasm)
   Urea [periplasm] ⇌ Urea [cytosol]
   Genes: glpF [b3927]

287. Uridine transport in via proton symport (periplasm)
   H+ [periplasm] + Uridine [periplasm] → H+ [cytosol] + Uridine [cytosol]
   Genes: nupG [b2964] or nupC [b2393]

288. Uridine transport in via proton symport (periplasm)
   H+ [periplasm] + Uridine [periplasm] ⇌ H+ [cytosol] + Uridine [cytosol]
   Genes: xapB [b2406]

289. Xanthine transport in via proton symport (periplasm)
   H+ [periplasm] + Xanthine [periplasm] → H+ [cytosol] + Xanthine [cytosol]
   Genes: xanQ [b2882] or xanP [b3654] or uacT [b2888]

290. Xanthine reversible transport (periplasm)
   Xanthine [periplasm] ⇌ Xanthine [cytosol]

291. Xanthosine transport via proton symport (periplasm)
   H+ [periplasm] + Xanthosine [periplasm] ⇌ H+ [cytosol] + Xanthosine [cytosol]
   Genes: xapB [b2406]

292. L-xylulose transport in via proton symport (periplasm)
   H+ [periplasm] + L-Xylulose [periplasm] → H+ [cytosol] + L-Xylulose [cytosol]
   Genes: yiaM [b3577] and yiaN [b3578] and yiaO [b3579]

293. D-xylose transport via ABC system (periplasm)
   ATP [cytosol] + H2O [cytosol] + D-Xylose [periplasm] → ADP [cytosol] + H+ [cytosol] + Phosphate [cytosol] + D-Xylose [cytosol]
   Genes: xylH [b3568] and xylF [b3566] and xylG [b3567]

294. D-xylose transport in via proton symport (periplasm)
   H+ [periplasm] + D-Xylose [periplasm] → H+ [cytosol] + D-Xylose [cytosol]
   Genes: xylE [b4031]

295. Autoinducer-2 ABC transporter
   ATP [cytosol] + H2O [cytosol] + (2R,4S)-2-methyl-2,3,3,4-tetrahydroxytetrahydrofuran [periplasm] → ADP [cytosol] + H+ [cytosol] + (2R,4S)-2-methyl-2,3,3,4-tetrahydroxytetrahydrofuran [cytosol] + Phosphate [cytosol]
   Genes: lsrB [b1516] and lsrA [b1513] and lsrD [b1515] and lsrC [b1514]

296. Quorum signal AI-2 exporter
   (2R,4S)-2-methyl-2,3,3,4-tetrahydroxytetrahydrofuran [cytosol] → (2R,4S)-2-methyl-2,3,3,4-tetrahydroxytetrahydrofuran [periplasm]
   Genes: tqsA [b1601]

297. L-alanine transport via ABC system (periplasm)
   L-Alanine [periplasm] + ATP [cytosol] + H2O [cytosol] → ADP [cytosol] + L-Alanine [cytosol] + H+ [cytosol] + Phosphate [cytosol]
   Genes: livF [b3454] and livM [b3456] and livG [b3455] and livJ [b3460] and livH [b3457]

298. L-alanine export via facilited diffusion
   L-Alanine [cytosol] → L-Alanine [periplasm]
   Genes: alaE [b2670]

299. L-alanine transport in via proton symport (periplasm)
   L-Alanine [periplasm] + H+ [periplasm] → L-Alanine [cytosol] + H+ [cytosol]
   Genes: cycA [b4208] or dtpC [b4130]

300. L-alanine transport in via sodium symport (periplasm)
   L-Alanine [periplasm] + Sodium [periplasm] → L-Alanine [cytosol] + Sodium [cytosol]
   Genes: yaaJ [b0007]

301. L-arabinose transport via ABC system (periplasm), EC 3.6.3.17
   L-Arabinose [periplasm] + ATP [cytosol] + H2O [cytosol] → ADP [cytosol] + L-Arabinose [cytosol] + H+ [cytosol] + Phosphate [cytosol]
   Genes: araH [b4460] and araF [b1901] and araG [b1900]

302. L-arabinose transport via proton symport (periplasm)
   L-Arabinose [periplasm] + H+ [periplasm] ⇌ L-Arabinose [cytosol] + H+ [cytosol]
   Genes: araE [b2841]

303. L-arabinose transport via proton antiport (periplasm)
   L-Arabinose [cytosol] + H+ [periplasm] → L-Arabinose [periplasm] + H+ [cytosol]
   Genes: ydeA [b1528]

304. Lysine/Cadaverine antiporter (periplasm)
   1,5-Diaminopentane [cytosol] + H+ [periplasm] + L-Lysine [periplasm] → 1,5-Diaminopentane [periplasm] + H+ [cytosol] + L-Lysine [cytosol]
   Genes: cadB [b4132]

305. L-lysine transport out via proton antiport (cytoplasm to periplasm)
   H+ [periplasm] + L-Lysine [cytosol] → H+ [cytosol] + L-Lysine [periplasm]
   Genes: argO [b2923] or lysO [b0874]

306. L-lysine transport via ABC system (periplasm), EC 3.6.3.21
   ATP [cytosol] + H2O [cytosol] + L-Lysine [periplasm] → ADP [cytosol] + H+ [cytosol] + L-Lysine [cytosol] + Phosphate [cytosol]
   Genes: hisQ [b2308] and hisP [b2306] and argT [b2310] and hisM [b2307]

307. L-lysine transport in via proton symport (periplasm)
   H+ [periplasm] + L-Lysine [periplasm] → H+ [cytosol] + L-Lysine [cytosol]
   Genes: lysP [b2156]

308. Choline transport via ABC system (periplasm)
   ATP [cytosol] + Choline [periplasm] + H2O [cytosol] → ADP [cytosol] + Choline [cytosol] + H+ [cytosol] + Phosphate [cytosol]
   Genes: yehX [b2129] and yehW [b2128] and osmF [b2131] and yehY [b2130]

309. Choline transport via proton antiport (periplasm)
   Choline [cytosol] + H+ [periplasm] → Choline [periplasm] + H+ [cytosol]
   Genes: emrE [b0543]

310. Choline transport via proton symport (periplasm)
   Choline [periplasm] + H+ [periplasm] → Choline [cytosol] + H+ [cytosol]
   Genes: betT [b0314] or yeaV [b1801]

311. D-carnitine transport via ABC system (periplasm)
   ATP [cytosol] + D-Carnitine [periplasm] + H2O [cytosol] → ADP [cytosol] + D-Carnitine [cytosol] + H+ [cytosol] + Phosphate [cytosol]
   Genes: proX [b2679] and proV [b2677] and proW [b2678]

312. D-carnitine outward transport (H+ antiport)
   D-Carnitine [periplasm] + H+ [periplasm] ⇌ D-Carnitine [cytosol] + H+ [cytosol]
   Genes: proP [b4111]

313. L-carnitine/D-carnitine antiporter (periplasm)
   D-Carnitine [cytosol] + L-Carnitine [periplasm] → D-Carnitine [periplasm] + L-Carnitine [cytosol]
   Genes: caiT [b0040]

314. L-cysteine export via ABC system (cytoplasm to periplasm), EC 3.6.3.21
   ATP [cytosol] + L-Cysteine [cytosol] + H2O [cytosol] → ADP [cytosol] + L-Cysteine [periplasm] + H+ [cytosol] + Phosphate [cytosol]
   Genes: cydD [b0887] and cydC [b0886]

315. L-cysteine uptake via ABC system (periplasm), EC 3.6.3.21
   ATP [cytosol] + L-Cysteine [periplasm] + H2O [cytosol] → ADP [cytosol] + L-Cysteine [cytosol] + H+ [cytosol] + Phosphate [cytosol]
   Genes: tcyL [b1918] and tcyJ [b1920] and tcyN [b1917]

316. L-cysteine export via facilitated transport
   L-Cysteine [cytosol] → L-Cysteine [periplasm]
   Genes: eamB [b2578] or eamA [b1533]

317. Formate transport via proton symport (uptake only, periplasm)
   Formate [periplasm] + H+ [periplasm] → Formate [cytosol] + H+ [cytosol]
   Genes: focA [b0904] or focB [b2492]

318. Formate transport via diffusion (cytoplasm to periplasm)
   Formate [cytosol] → Formate [periplasm]
   Genes: focA [b0904] or focB [b2492]

319. Glycine betaine transport via ABC system (periplasm)
   ATP [cytosol] + Glycine betaine [periplasm] + H2O [cytosol] → ADP [cytosol] + Glycine betaine [cytosol] + H+ [cytosol] + Phosphate [cytosol]
   Genes: (osmF [b2131] and yehX [b2129] and yehY [b2130] and yehW [b2128]) or (proV [b2677] and proX [b2679] and proW [b2678])

320. Glycine betaine transport via proton antiport (periplasm)
   Glycine betaine [cytosol] + H+ [periplasm] → Glycine betaine [periplasm] + H+ [cytosol]
   Genes: emrE [b0543]

321. Glycine betaine transport via proton symport (periplasm)
   Glycine betaine [periplasm] + H+ [periplasm] → Glycine betaine [cytosol] + H+ [cytosol]
   Genes: yeaV [b1801] or proP [b4111]

322. Glycine transport in via proton symport (periplasm)
   Glycine [periplasm] + H+ [periplasm] → Glycine [cytosol] + H+ [cytosol]
   Genes: yeaV [b1801] or cycA [b4208]

323. Glycine transport via facillitated diffusion
   Glycine [cytosol] ⇌ Glycine [periplasm]
   Genes: glpF [b3927]

324. Glycine transport in via sodium symport (periplasm)
   Glycine [periplasm] + Sodium [periplasm] → Glycine [cytosol] + Sodium [cytosol]
   Genes: yaaJ [b0007]

325. Guanosine transport in via proton symport (periplasm)
   Guanosine [periplasm] + H+ [periplasm] → Guanosine [cytosol] + H+ [cytosol]
   Genes: nupG [b2964]

326. Guanosine transport out via proton antiport (periplasm)
   Guanosine [cytosol] + H+ [periplasm] → Guanosine [periplasm] + H+ [cytosol]
   Genes: nepI [b3662]

327. Glutathione export via ABC system (cytoplasm to periplasm)
   ATP [cytosol] + Reduced glutathione [cytosol] + H2O [cytosol] → ADP [cytosol] + Reduced glutathione [periplasm] + H+ [cytosol] + Phosphate [cytosol]
   Genes: cydC [b0886] and cydD [b0887]

328. Reduced glutathione via ABC system (periplasm)
   ATP [cytosol] + Reduced glutathione [periplasm] + H2O [cytosol] → ADP [cytosol] + Reduced glutathione [cytosol] + H+ [cytosol] + Phosphate [cytosol]
   Genes: gsiC [b0831] and gsiB [b0830] and gsiA [b0829] and gsiD [b0832]

329. L-isoleucine transport via ABC system (periplasm)
   ATP [cytosol] + H2O [cytosol] + L-Isoleucine [periplasm] → ADP [cytosol] + H+ [cytosol] + L-Isoleucine [cytosol] + Phosphate [cytosol]
   Genes: livM [b3456] and livG [b3455] and livJ [b3460] and livH [b3457] and livF [b3454]

330. L-isoleucine transport out via proton antiport (periplasm)
   H+ [periplasm] + L-Isoleucine [cytosol] → H+ [cytosol] + L-Isoleucine [periplasm]
   Genes: yjeH [b4141]

331. L-isoleucine reversible transport via proton symport (periplasm)
   H+ [periplasm] + L-Isoleucine [periplasm] → H+ [cytosol] + L-Isoleucine [cytosol]
   Genes: brnQ [b0401]

332. Indole transport via proton symport, irreversible (periplasm)
   H+ [cytosol] + Indole [cytosol] → H+ [periplasm] + Indole [periplasm]
   Genes: (acrF [b3266] and acrE [b3265]) and tolC [b3035]

333. Indole transport via proton symport, reversible (periplasm)
   H+ [periplasm] + Indole [periplasm] → H+ [cytosol] + Indole [cytosol]
   Genes: mtr [b3161]

334. Inosine transport in via proton symport (periplasm)
   H+ [periplasm] + Inosine [periplasm] → H+ [cytosol] + Inosine [cytosol]
   Genes: nupG [b2964] or xapB [b2406] or nupC [b2393]

335. Inosine transport out via proton antiport (perisplasm)
   H+ [periplasm] + Inosine [cytosol] → H+ [cytosol] + Inosine [periplasm]
   Genes: nepI [b3662]

336. Lactose transport via proton aniport (periplasm)
   H+ [periplasm] + Lactose [cytosol] → H+ [cytosol] + Lactose [periplasm]
   Genes: ydeA [b1528] or setB [b2170] or setA [b0070]

337. Lactose transport via proton symport (periplasm)
   H+ [periplasm] + Lactose [periplasm] → H+ [cytosol] + Lactose [cytosol]
   Genes: lacY [b0343]

338. L-leucine transport via ABC system (periplasm)
   ATP [cytosol] + H2O [cytosol] + L-Leucine [periplasm] → ADP [cytosol] + H+ [cytosol] + L-Leucine [cytosol] + Phosphate [cytosol]
   Genes: (livG [b3455] and livJ [b3460] and livH [b3457] and livF [b3454] and livM [b3456]) or (livK [b3458] and livM [b3456] and livG [b3455] and livH [b3457] and livF [b3454])

339. L-leucine transport out via proton antiport (periplasm)
   H+ [periplasm] + L-Leucine [cytosol] → H+ [cytosol] + L-Leucine [periplasm]
   Genes: leuE [b1798] or yjeH [b4141]

340. L-leucine reversible transport via proton symport (periplasm)
   H+ [periplasm] + L-Leucine [periplasm] → H+ [cytosol] + L-Leucine [cytosol]
   Genes: brnQ [b0401]

341. Melibiose transport in via symport (periplasm)
   H+ [periplasm] + Melibiose [periplasm] → H+ [cytosol] + Melibiose [cytosol]
   Genes: melB [b4120] or lacY [b0343]

342. Melibiose transport in via antiport (periplasm)
   H+ [periplasm] + Melibiose [cytosol] → H+ [cytosol] + Melibiose [periplasm]
   Genes: ydeA [b1528]

343. L-methionine transport via ABC system (periplasm)
   ATP [cytosol] + H2O [cytosol] + L-Methionine [periplasm] → ADP [cytosol] + H+ [cytosol] + L-Methionine [cytosol] + Phosphate [cytosol]
   Genes: metI [b0198] and metQ [b0197] and metN [b0199]

344. L-methionine tranport out via proton antiport (periplasm)
   H+ [periplasm] + L-Methionine [cytosol] → H+ [cytosol] + L-Methionine [periplasm]
   Genes: leuE [b1798] or yjeH [b4141]

345. Manganese transport in via permease (no H+)
   Manganese [cytosol] → Manganese [periplasm]
   Genes: mntP [b1821]

346. Manganese (Mn+2) transport in via proton symport (periplasm)
   H+ [periplasm] + Manganese [periplasm] → H+ [cytosol] + Manganese [cytosol]
   Genes: mntH [b2392]

347. L-phenylalanine reversible transport via proton symport (periplasm)
   H+ [periplasm] + L-Phenylalanine [periplasm] ⇌ H+ [cytosol] + L-Phenylalanine [cytosol]
   Genes: pheP [b0576] or aroP [b0112]

348. L-phenylalanine transport out (periplasm)
   L-Phenylalanine [cytosol] → L-Phenylalanine [periplasm]
   Genes: yddG [b1473]

349. L-serine reversible transport via proton symport (periplasm)
   H+ [periplasm] + L-Serine [periplasm] → H+ [cytosol] + L-Serine [cytosol]
   Genes: sdaC [b2796] or tdcC [b3116]

350. L-serine export via facilitated transport
   L-Serine [cytosol] → L-Serine [periplasm]
   Genes: eamA [b1533]

351. L-serine via sodium symport (periplasm)
   Sodium [periplasm] + L-Serine [periplasm] → Sodium [cytosol] + L-Serine [cytosol]
   Genes: sstT [b3089]

352. Spermidine transport via ABC system (periplasm), EC 3.6.3.31
   ATP [cytosol] + H2O [cytosol] + Spermidine [periplasm] → ADP [cytosol] + H+ [cytosol] + Phosphate [cytosol] + Spermidine [cytosol]
   Genes: (potD [b1123] and potB [b1125] and potC [b1124] and potA [b1126]) or (ydcV [b1443] and ydcU [b1442] and ydcT [b1441] and ydcS [b1440])

353. Spermidine transport out via proton antiport (periplasm)
   H+ [periplasm] + Spermidine [cytosol] → H+ [cytosol] + Spermidine [periplasm]
   Genes: mdtJ [b1600] and mdtI [b1599]

354. L-threonine transport via ABC system (periplasm)
   ATP [cytosol] + H2O [cytosol] + L-Threonine [periplasm] → ADP [cytosol] + H+ [cytosol] + Phosphate [cytosol] + L-Threonine [cytosol]
   Genes: livM [b3456] and livG [b3455] and livJ [b3460] and livH [b3457] and livF [b3454]

355. L-threonine efflux transport via proton antiport (periplasm)
   H+ [periplasm] + L-Threonine [cytosol] → H+ [cytosol] + L-Threonine [periplasm]
   Genes: rhtA [b0813] or rhtC [b3823]

356. L-threonine reversible transport via proton symport (periplasm)
   H+ [periplasm] + L-Threonine [periplasm] → H+ [cytosol] + L-Threonine [cytosol]
   Genes: tdcC [b3116]

357. L-threonine  via sodium symport (periplasm)
   Sodium [periplasm] + L-Threonine [periplasm] → Sodium [cytosol] + L-Threonine [cytosol]
   Genes: sstT [b3089]

358. L-tryptophan reversible transport via proton symport (periplasm)
   H+ [periplasm] + L-Tryptophan [periplasm] ⇌ H+ [cytosol] + L-Tryptophan [cytosol]
   Genes: mtr [b3161] or tnaB [b3709] or aroP [b0112]

359. L-tryptophan transport out (periplasm)
   L-Tryptophan [cytosol] → L-Tryptophan [periplasm]
   Genes: yddG [b1473]

360. L-tyrosine reversible transport via proton symport (periplasm)
   H+ [periplasm] + L-Tyrosine [periplasm] ⇌ H+ [cytosol] + L-Tyrosine [cytosol]
   Genes: tyrP [b1907] or aroP [b0112]

361. L-tyrosine transport out (periplasm)
   L-Tyrosine [cytosol] → L-Tyrosine [periplasm]
   Genes: yddG [b1473]

362. Uracil transport in via proton symport (periplasm)
   H+ [periplasm] + Uracil [periplasm] → H+ [cytosol] + Uracil [cytosol]
   Genes: uraA [b2497] or rutG [b1006]

363. Uracil export via facillitated diffusion (periplasm)
   Uracil [cytosol] → Uracil [periplasm]

364. L-valine transport via ABC system (periplasm)
   ATP [cytosol] + H2O [cytosol] + L-Valine [periplasm] → ADP [cytosol] + H+ [cytosol] + Phosphate [cytosol] + L-Valine [cytosol]
   Genes: livH [b3457] and livM [b3456] and livJ [b3460] and livG [b3455] and livF [b3454]

365. L-valine transport out via proton antiport (periplasm)
   H+ [periplasm] + L-Valine [cytosol] → H+ [cytosol] + L-Valine [periplasm]
   Genes: (ygaH [b2683] and ygaZ [b2682]) or yjeH [b4141]

366. L-valine reversible transport via proton symport (periplasm)
   H+ [periplasm] + L-Valine [periplasm] → H+ [cytosol] + L-Valine [cytosol]
   Genes: brnQ [b0401]

Subsystem: Transport, Inner Membrane